iMK_draft04 (jdtibochab/sensitivityAnalysis): Propanoate metabolism
Organism: an organism or community that the file does not name
7 reactions and 9 genes.
The model file names no subsystems; reactions are grouped by the subsystem or pathway that their identifiers have in BiGG, VMH, KEGG or MetaCyc, so a group may be only a fragment of its pathway.

1. 1-aminocyclopropane-1-carboxylate aminohydrolase (isomerizing), chloroplast (ACCAHh), EC 3.5.99.7
   1-Aminocyclopropane-1-carboxylate + H2O ⇌ 2-Oxobutanoate + Ammonium  (chloroplast)
   Genes: CylT004254-RA

2. 1-aminocyclopropane-1-carboxylate aminohydrolase (isomerizing), mitochondria (ACCAHm), EC 3.5.99.7
   H2O + 1-Aminocyclopropane-1-carboxylate ⇌ 2-Oxobutanoate + Ammonium  (mitochondria)
   Genes: CylT004254-RA

3. 3-Hydroxypropionyl-CoA hydro-lyase (HPHL), EC 4.2.1.116, 4.2.1.17
   3-Hydroxypropionyl-CoA ⇌ H2O + Propenoyl-CoA  (cytosol)
   Genes: CylT007175-RA or CylT010979-RA or CylT013616-RA or CylT013788-RA or CylT019833-RA or CylT030153-RA

4. Malonyl-CoA decarboxylase (MCDC), EC 4.1.1.9
   Malonyl CoA C24H33N7O19P3S → Acetyl-CoA + CO2  (cytosol)
   Genes: CylT001382-RA

5. Propanoyl-CoA:phosphate propanoyltransferase, chloroplast (PCPPTh), EC 2.3.1.222, 2.3.1.8
   CoA + Propanoyl phosphate → Phosphate + Propanoyl-CoA  (chloroplast)
   Genes: CylT006016-RA

6. Propanoyl-CoA:phosphate propanoyltransferase, mitochondria (PCPPTm), EC 2.3.1.222, 2.3.1.8
   CoA + Propanoyl phosphate → Phosphate + Propanoyl-CoA  (mitochondria)
   Genes: CylT006016-RA

7. 3-Hydroxypropionyl-CoA hydro-lyase, mitochondria (PRPNCOAHYDm), EC 4.2.1.116, 4.2.1.17
   H2O + Propenoyl-CoA ⇌ 3-Hydroxypropionyl-CoA  (mitochondria)
   Genes: CylT007175-RA or CylT010979-RA or CylT013616-RA or CylT013788-RA or CylT019833-RA or CylT030153-RA